One subsystem of Path2Models BMID000000141830, a genome-scale metabolic model of Rickettsia japonica (strain ATCC VR-1363 / YH): 12 reactions and 16 genes.
The model assigns no subsystems; reactions are grouped by the KEGG pathway of their KEGG reaction, so a group may be only a fragment of its pathway. Arrows are two-way because the pipeline did not curate directions.

1. R05146, EC 2.3.1.-
   (KDO)2-(lauroyl)-lipid IVA + holo-[acyl-carrier protein] ⇌ a dodecanoyl-[acp] + (KDO)2-lipid IVA  (intracellular)
   Genes: RJP_RS05660 [RJP_0816] or MetaCyc_GJUC_816_MONOMER

2. CMP-3-deoxy-D-manno-oct-2-ulosonate:(KDO)-lipid IVA 3-deoxy-D-manno-oct-2-ulosonate transferase, EC 2.4.99.13
   H(+) + CMP + (KDO)2-lipid IVA ⇌ (KDO)-lipid IVA + CMP-3-deoxy-D-manno-octulosonate  (intracellular)
   Genes: waaA [RJP_0089] or MetaCyc_GJUC_89_MONOMER

3. CTP:3-deoxy-D-manno-octulosonate cytidylyltransferase, EC 2.7.7.38
   H(+) + diphosphate(3-) + CMP-3-deoxy-D-manno-octulosonate ⇌ CTP(3-) + 3-deoxy-D-manno-octulosonate  (intracellular)
   Genes: RJP_RS02795 [RJP_0408] or MetaCyc_GJUC_408_MONOMER

4. 3-Deoxy-D-manno-octulosonate-8-phosphate 8-phosphohydrolase, EC 3.1.3.45
   phosphate + 3-deoxy-D-manno-octulosonate ⇌ 8-phosphonato-3-deoxy-D-manno-oct-2-ulosonate(3-) + H2O  (intracellular)

5. phosphoenolpyruvate:D-arabinose-5-phosphate C-(1-carboxyvinyl)transferase (phosphate-hydrolysing, 2-carboxy-2-oxoethyl-forming), EC 2.5.1.55, 4.1.2.16
   D-arabinose 5-phosphate + H2O + phosphoenolpyruvate ⇌ 8-phosphonato-3-deoxy-D-manno-oct-2-ulosonate(3-) + phosphate  (intracellular)
   Genes: kdsA [RJP_0062] or MetaCyc_GJUC_62_MONOMER

6. CMP-3-deoxy-D-manno-oct-2-ulosonate:lipid IVA 3-deoxy-D-manno-oct-2-ulosonate transferase, EC 2.4.99.12
   H(+) + (KDO)-lipid IVA + CMP ⇌ lipid IVA(4-) + CMP-3-deoxy-D-manno-octulosonate  (intracellular)
   Genes: waaA [RJP_0089] or MetaCyc_GJUC_89_MONOMER

7. ATP:2,3,2',3'-tetrakis(3-hydroxytetradecanoyl)-D-glucosaminyl-beta-D-1,6-glucosaminyl-alpha-phosphate 4-O'-phosphotransferase, EC 2.7.1.130
   H(+) + lipid IVA(4-) + ADP ⇌ lipid A disaccharide + ATP  (intracellular)
   Genes: lpxK [RJP_0817] or MetaCyc_GJUC_817_MONOMER

8. UDP-2,3-bis(3-hydroxytetradecanoyl)glucosamine:2,3-bis-(3-hydroxytetradecanoyl)-alpha-D-glucosaminyl-1-phosphate 2,3-bis(3-hydroxytetradecanoyl)-glucosaminyltransferase, EC 2.4.1.182
   H(+) + lipid A disaccharide + UDP ⇌ UDP-2,3-bis(3-hydroxytetradecanoyl)-D-glucosamine(2-) + lipid X(2-)  (intracellular)
   Genes: lpxB [RJP_0344] or MetaCyc_GJUC_344_MONOMER

9. UDP-2,3-bis[(3R)-3-hydroxymyristoyl]-alpha-D-glucosamine 2,3-bis[(3R)-3-hydroxymyristoyl]-beta-D-glucosaminyl 1-phosphate phosphohydrolase, EC 3.6.1.54
   2 H(+) + lipid X(2-) + UMP(2-) ⇌ UDP-2,3-bis(3-hydroxytetradecanoyl)-D-glucosamine(2-) + H2O  (intracellular)

10. (3R)-3-hydroxymyristoyl-[acyl-carrier protein]:UDP-3-O-[(3R)-3-hydroxymyristoyl]-alpha-D-glucosamine N-acetyltransferase, EC 2.3.1.191
   UDP-2,3-bis(3-hydroxytetradecanoyl)-D-glucosamine(2-) + holo-[acyl-carrier protein] ⇌ (3R)-3-Hydroxytetradecanoyl-[acyl-carrier protein] + UDP-3-O-[(3R)-3-hydroxytetradecanoyl]-D-glucosamine(1-)  (intracellular)
   Genes: lpxD [RJP_0009]

11. (R)-3-Hydroxytetradecanoly-[acyl-carrier-protein]:UDP-N-acetyl-glucosamine 3-O-(3-hydroxytetradecanoyl)transferase, EC 2.3.1.129
   UDP-3-O-[(3R)-3-hydroxytetradecanoyl]-N-acetyl-alpha-D-glucosamine + holo-[acyl-carrier protein] ⇌ (3R)-3-Hydroxytetradecanoyl-[acyl-carrier protein] + UDP-N-acetyl-alpha-D-glucosamine(2-)  (intracellular)
   Genes: lpxA [RJP_0007]

12. UDP-3-O-[(3R)-3-hydroxymyristoyl]-N-acetylglucosamine amidohydrolase, EC 3.5.1.108
   H2O + UDP-3-O-[(3R)-3-hydroxytetradecanoyl]-N-acetyl-alpha-D-glucosamine ⇌ UDP-3-O-[(3R)-3-hydroxytetradecanoyl]-D-glucosamine(1-) + acetate  (intracellular)
   Genes: lpxC [RJP_0270] or MetaCyc_GJUC_270_MONOMER

Genes: RJP_RS02795, MetaCyc_GJUC_408_MONOMER, lpxK, MetaCyc_GJUC_817_MONOMER, lpxB, MetaCyc_GJUC_344_MONOMER, RJP_RS05660, MetaCyc_GJUC_816_MONOMER, waaA, MetaCyc_GJUC_89_MONOMER, kdsA, MetaCyc_GJUC_62_MONOMER, lpxD, lpxC, MetaCyc_GJUC_270_MONOMER, lpxA

Subsystem: Lipopolysaccharide biosynthesis